unknown_taxon_SEED_model (freiburgermsu/CommScores): Transport (part 1 of 2)
Organism: an organism or community that the file does not name
200 reactions and 597 genes.
The model file names no subsystems; reactions are grouped by the subsystem or pathway that their identifiers have in BiGG, VMH, KEGG or MetaCyc, so a group may be only a fragment of its pathway.

1. Transport of dicarboxylates extracellular, EC 2.A.56.-.-
   H+ [extracellular] + Fumarate [extracellular] <-> H+ [cytosol] + Fumarate [cytosol]
   Genes: (PAg3_S12_assembly.RAST.CDS.2792 or PAg3_S12_assembly.RAST.CDS.2792_mRNA) or (PAg3_S12_assembly.RAST.CDS.976 or PAg3_S12_assembly.RAST.CDS.976_mRNA) or (PAg3_S12_assembly.RAST.CDS.3647 or PAg3_S12_assembly.RAST.CDS.3647_mRNA)

2. nitrite transport in via proton symport reversible
   H+ [extracellular] + Nitrite [extracellular] <-> H+ [cytosol] + Nitrite [cytosol]
   Genes: PAg3_S12_assembly.RAST.CDS.4397 or PAg3_S12_assembly.RAST.CDS.4397_mRNA

3. D galactose transport via ABC system
   H2O [cytosol] + ATP [cytosol] + Galactose [extracellular] -> ADP [cytosol] + Phosphate [cytosol] + H+ [cytosol] + Galactose [cytosol]
   Genes: (PAg3_S12_assembly.RAST.CDS.2498 or PAg3_S12_assembly.RAST.CDS.2498_mRNA) and (PAg3_S12_assembly.RAST.CDS.1497 or PAg3_S12_assembly.RAST.CDS.1497_mRNA or PAg3_S12_assembly.RAST.CDS.2497 or PAg3_S12_assembly.RAST.CDS.2497_mRNA) and (PAg3_S12_assembly.RAST.CDS.2499 or PAg3_S12_assembly.RAST.CDS.2499_mRNA)

4. D-galactose transport in via proton symport
   H+ [extracellular] + Galactose [extracellular] <-> H+ [cytosol] + Galactose [cytosol]
   Genes: (PAg3_S12_assembly.RAST.CDS.2700 or PAg3_S12_assembly.RAST.CDS.2700_mRNA or PAg3_S12_assembly.RAST.CDS.3382 or PAg3_S12_assembly.RAST.CDS.3382_mRNA) or (PAg3_S12_assembly.RAST.CDS.1185 or PAg3_S12_assembly.RAST.CDS.1185_mRNA)

5. Transport of succinate extracellular, EC 2.A.56.-.-
   Succinate [extracellular] + H+ [extracellular] <-> Succinate [cytosol] + H+ [cytosol]
   Genes: (PAg3_S12_assembly.RAST.CDS.2792 or PAg3_S12_assembly.RAST.CDS.2792_mRNA) or (PAg3_S12_assembly.RAST.CDS.976 or PAg3_S12_assembly.RAST.CDS.976_mRNA) or (PAg3_S12_assembly.RAST.CDS.1212 or PAg3_S12_assembly.RAST.CDS.1212_mRNA) or (PAg3_S12_assembly.RAST.CDS.3647 or PAg3_S12_assembly.RAST.CDS.3647_mRNA)

6. L-methionine R-oxide transport via ABC system
   H2O [cytosol] + ATP [cytosol] + L-methionine R-oxide [extracellular] -> ADP [cytosol] + Phosphate [cytosol] + H+ [cytosol] + L-methionine R-oxide [cytosol]
   Genes: (PAg3_S12_assembly.RAST.CDS.1377 or PAg3_S12_assembly.RAST.CDS.1377_mRNA or PAg3_S12_assembly.RAST.CDS.1424 or PAg3_S12_assembly.RAST.CDS.1424_mRNA or PAg3_S12_assembly.RAST.CDS.1849 or PAg3_S12_assembly.RAST.CDS.1849_mRNA) and (PAg3_S12_assembly.RAST.CDS.1378 or PAg3_S12_assembly.RAST.CDS.1378_mRNA or PAg3_S12_assembly.RAST.CDS.1851 or PAg3_S12_assembly.RAST.CDS.1851_mRNA)

7. Lead (Pb+2) ABC transporter
   H2O [cytosol] + ATP [cytosol] + Pb [cytosol] -> ADP [cytosol] + Phosphate [cytosol] + H+ [cytosol] + Pb [extracellular]
   Genes: PAg3_S12_assembly.RAST.CDS.3105 or PAg3_S12_assembly.RAST.CDS.3409

8. D xylose transport via ABC system
   H2O [cytosol] + ATP [cytosol] + Xylose [extracellular] -> ADP [cytosol] + Phosphate [cytosol] + H+ [cytosol] + Xylose [cytosol]
   Genes: (PAg3_S12_assembly.RAST.CDS.3742 or PAg3_S12_assembly.RAST.CDS.3742_mRNA) and (PAg3_S12_assembly.RAST.CDS.3741 or PAg3_S12_assembly.RAST.CDS.3741_mRNA) and (PAg3_S12_assembly.RAST.CDS.3740 or PAg3_S12_assembly.RAST.CDS.3740_mRNA)

9. D-xylose transport in via proton symport
   H+ [extracellular] + Xylose [extracellular] <-> H+ [cytosol] + Xylose [cytosol]
   Genes: (PAg3_S12_assembly.RAST.CDS.2700 or PAg3_S12_assembly.RAST.CDS.2700_mRNA or PAg3_S12_assembly.RAST.CDS.3382 or PAg3_S12_assembly.RAST.CDS.3382_mRNA) or (PAg3_S12_assembly.RAST.CDS.1613 or PAg3_S12_assembly.RAST.CDS.1613_mRNA)

10. glycine transport in/out via proton symport, EC 2.A.3.1.-
   Glycine [extracellular] + H+ [extracellular] <-> Glycine [cytosol] + H+ [cytosol]
   Genes: PAg3_S12_assembly.RAST.CDS.2132 or PAg3_S12_assembly.RAST.CDS.2132_mRNA

11. phosphate ABC transporter permease protein
   PPi [cytosol] + H+ [cytosol] -> PPi [extracellular] + H+ [extracellular]
   Genes: PAg3_S12_assembly.RAST.CDS.1940 or PAg3_S12_assembly.RAST.CDS.1940_mRNA or PAg3_S12_assembly.RAST.CDS.3374 or PAg3_S12_assembly.RAST.CDS.3374_mRNA

12. Transport of putrescine extracellular
   H+ [extracellular] + Putrescine [extracellular] -> H+ [cytosol] + Putrescine [cytosol]
   Genes: PAg3_S12_assembly.RAST.CDS.2579 or PAg3_S12_assembly.RAST.CDS.2579_mRNA

13. salicin transport via PEP:Pyr PTS
   Phosphoenolpyruvate [cytosol] + Salicin [extracellular] <-> Pyruvate [cytosol] + Salicin-6P [cytosol]
   Genes: PAg3_S12_assembly.RAST.CDS.1537 and (PAg3_S12_assembly.RAST.CDS.3794 or PAg3_S12_assembly.RAST.CDS.3794_mRNA) and PAg3_S12_assembly.RAST.CDS.1537

14. D-glucosamine transport via PEP:Pyr PTS
   Phosphoenolpyruvate [cytosol] + GLUM [extracellular] <-> Pyruvate [cytosol] + D-Glucosamine phosphate [cytosol]
   Genes: PAg3_S12_assembly.RAST.CDS.3794 or PAg3_S12_assembly.RAST.CDS.3794_mRNA

15. D-fructose transport via PEP:Pyr PTS
   Phosphoenolpyruvate [cytosol] + D-Fructose [extracellular] <-> Pyruvate [cytosol] + D-fructose-1-phosphate [cytosol]
   Genes: (PAg3_S12_assembly.RAST.CDS.3794 or PAg3_S12_assembly.RAST.CDS.3794_mRNA) and (PAg3_S12_assembly.RAST.CDS.1132 or PAg3_S12_assembly.RAST.CDS.2480) and PAg3_S12_assembly.RAST.CDS.2480 and (PAg3_S12_assembly.RAST.CDS.1132 or PAg3_S12_assembly.RAST.CDS.2482) and (PAg3_S12_assembly.RAST.CDS.1132 or PAg3_S12_assembly.RAST.CDS.2482)

16. mannitol transport via PEP:Pyr PTS
   Phosphoenolpyruvate [cytosol] + D-Mannitol [extracellular] <-> Pyruvate [cytosol] + D-mannitol-1-phosphate [cytosol]
   Genes: PAg3_S12_assembly.RAST.CDS.3671 and PAg3_S12_assembly.RAST.CDS.3671 and PAg3_S12_assembly.RAST.CDS.3671 and (PAg3_S12_assembly.RAST.CDS.3794 or PAg3_S12_assembly.RAST.CDS.3794_mRNA)

17. maltose transport via PEP:Pyr PTS
   Phosphoenolpyruvate [cytosol] + Maltose [extracellular] <-> Pyruvate [cytosol] + maltose-6-phosphate [cytosol]
   Genes: (PAg3_S12_assembly.RAST.CDS.372 or PAg3_S12_assembly.RAST.CDS.598) and (PAg3_S12_assembly.RAST.CDS.1858 or PAg3_S12_assembly.RAST.CDS.1858_mRNA) and (PAg3_S12_assembly.RAST.CDS.372 or PAg3_S12_assembly.RAST.CDS.598) and (PAg3_S12_assembly.RAST.CDS.3794 or PAg3_S12_assembly.RAST.CDS.3794_mRNA)

18. sucrose transport via PEP:Pyr PTS
   Phosphoenolpyruvate [cytosol] + Sucrose [extracellular] <-> Pyruvate [cytosol] + 6-Phosphosucrose [cytosol]
   Genes: PAg3_S12_assembly.RAST.CDS.4011 and PAg3_S12_assembly.RAST.CDS.4011 and (PAg3_S12_assembly.RAST.CDS.3794 or PAg3_S12_assembly.RAST.CDS.3794_mRNA)

19. Galactitol transport via PEP:Pyr PTS
   Phosphoenolpyruvate [cytosol] + Dulcose [extracellular] <-> Pyruvate [cytosol] + Galactitol 1-phosphate [cytosol]
   Genes: PAg3_S12_assembly.RAST.CDS.3794 or PAg3_S12_assembly.RAST.CDS.3794_mRNA

20. N-Acetyl-D-glucosamine transport via PEP:Pyr PTS
   Phosphoenolpyruvate [cytosol] + N-Acetyl-D-glucosamine [extracellular] <-> Pyruvate [cytosol] + N-Acetyl-D-glucosamine 6-phosphate [cytosol]
   Genes: PAg3_S12_assembly.RAST.CDS.3794 or PAg3_S12_assembly.RAST.CDS.3794_mRNA

21. arbutin transport via PEP:Pyr PTS
   Phosphoenolpyruvate [cytosol] + Ursin [extracellular] <-> Pyruvate [cytosol] + Arbutin-6P [cytosol]
   Genes: PAg3_S12_assembly.RAST.CDS.1537 and (PAg3_S12_assembly.RAST.CDS.3794 or PAg3_S12_assembly.RAST.CDS.3794_mRNA) and PAg3_S12_assembly.RAST.CDS.1537

22. D-mannose transport via PEP:Pyr PTS
   Phosphoenolpyruvate [cytosol] + D-Mannose [extracellular] <-> Pyruvate [cytosol] + D-mannose-6-phosphate [cytosol]
   Genes: (PAg3_S12_assembly.RAST.CDS.255 or PAg3_S12_assembly.RAST.CDS.255_mRNA) and PAg3_S12_assembly.RAST.CDS.256 and PAg3_S12_assembly.RAST.CDS.254 and (PAg3_S12_assembly.RAST.CDS.3794 or PAg3_S12_assembly.RAST.CDS.3794_mRNA) and PAg3_S12_assembly.RAST.CDS.255 and (PAg3_S12_assembly.RAST.CDS.254 or PAg3_S12_assembly.RAST.CDS.254_mRNA) and PAg3_S12_assembly.RAST.CDS.256

23. trehalose transport via PEP:Pyr PTS
   Phosphoenolpyruvate [cytosol] + TRHL [extracellular] <-> Pyruvate [cytosol] + Trehalose 6-phosphate [cytosol]
   Genes: PAg3_S12_assembly.RAST.CDS.3794 or PAg3_S12_assembly.RAST.CDS.3794_mRNA

24. cellobiose transport via PEP:Pyr PTS
   Phosphoenolpyruvate [cytosol] + CELB [extracellular] <-> Pyruvate [cytosol] + cellobiose 6-phoshate [cytosol]
   Genes: (PAg3_S12_assembly.RAST.CDS.2655 or PAg3_S12_assembly.RAST.CDS.2655_mRNA) and (PAg3_S12_assembly.RAST.CDS.2654 or PAg3_S12_assembly.RAST.CDS.2654_mRNA) and PAg3_S12_assembly.RAST.CDS.1537 and PAg3_S12_assembly.RAST.CDS.2655 and PAg3_S12_assembly.RAST.CDS.2652 and PAg3_S12_assembly.RAST.CDS.1537

25. pyruvate reversible transport via proton symport
   Pyruvate [extracellular] + H+ [extracellular] <-> Pyruvate [cytosol] + H+ [cytosol]
   Genes: unknown gene

26. Mannose-6-phosphate transport via phosphate antiport (periplasm)
   2 Phosphate [cytosol] + D-mannose-6-phosphate [extracellular] <-> 2 Phosphate [extracellular] + D-mannose-6-phosphate [cytosol]
   Genes: PAg3_S12_assembly.RAST.CDS.1144 or PAg3_S12_assembly.RAST.CDS.1144_mRNA

27. Cadmium translocating P type ATPase, EC 3.6.3.3, 3.6.3.46, 3.A.3.-.-
   H2O [cytosol] + ATP [cytosol] + Cd2+ [cytosol] -> ADP [cytosol] + Phosphate [cytosol] + H+ [cytosol] + Cd2+ [extracellular]
   Genes: PAg3_S12_assembly.RAST.CDS.3105 or PAg3_S12_assembly.RAST.CDS.3409

28. cadminum transport out via antiport
   H+ [extracellular] + K+ [extracellular] + Cd2+ [cytosol] <-> H+ [cytosol] + K+ [cytosol] + Cd2+ [extracellular]
   Genes: PAg3_S12_assembly.RAST.CDS.1896 or PAg3_S12_assembly.RAST.CDS.1896_mRNA

29. ATP phosphohydrolase glycerol 3 phosphate importing, EC 3.6.3.20, 7.6.2.j
   H2O [cytosol] + ATP [cytosol] + Glycerol-3-phosphate [extracellular] -> ADP [cytosol] + Phosphate [cytosol] + H+ [cytosol] + Glycerol-3-phosphate [cytosol]
   Genes: (PAg3_S12_assembly.RAST.CDS.3427 or PAg3_S12_assembly.RAST.CDS.3427_mRNA) and (PAg3_S12_assembly.RAST.CDS.3426 or PAg3_S12_assembly.RAST.CDS.3426_mRNA) and (PAg3_S12_assembly.RAST.CDS.3425 or PAg3_S12_assembly.RAST.CDS.3425_mRNA) and PAg3_S12_assembly.RAST.CDS.3424

30. glycerol-3-phosphate transport in via proton symport
   H+ [extracellular] + Glycerol-3-phosphate [extracellular] <-> H+ [cytosol] + Glycerol-3-phosphate [cytosol]
   Genes: PAg3_S12_assembly.RAST.CDS.3598 or PAg3_S12_assembly.RAST.CDS.3598_mRNA

31. Succintate transport via proton symport (3 H)
   Succinate [extracellular] + 3 H+ [extracellular] -> Succinate [cytosol] + 3 H+ [cytosol]
   Genes: PAg3_S12_assembly.RAST.CDS.976 or PAg3_S12_assembly.RAST.CDS.976_mRNA

32. Urea-ABC transport
   H2O [cytosol] + ATP [cytosol] + Urea [extracellular] -> ADP [cytosol] + Phosphate [cytosol] + H+ [cytosol] + Urea [cytosol]
   Genes: (PAg3_S12_assembly.RAST.CDS.1188 or PAg3_S12_assembly.RAST.CDS.1188_mRNA) and (PAg3_S12_assembly.RAST.CDS.1190 or PAg3_S12_assembly.RAST.CDS.1190_mRNA) and (PAg3_S12_assembly.RAST.CDS.1191 or PAg3_S12_assembly.RAST.CDS.1191_mRNA) and (PAg3_S12_assembly.RAST.CDS.1187 or PAg3_S12_assembly.RAST.CDS.1187_mRNA) and (PAg3_S12_assembly.RAST.CDS.1189 or PAg3_S12_assembly.RAST.CDS.1189_mRNA)

33. calcium transport in/out via proton antiporter, EC 2.A.19.-.-
   Ca2+ [cytosol] + H+ [extracellular] <-> Ca2+ [extracellular] + H+ [cytosol]
   Genes: (PAg3_S12_assembly.RAST.CDS.785 or PAg3_S12_assembly.RAST.CDS.785_mRNA) or (PAg3_S12_assembly.RAST.CDS.1011 or PAg3_S12_assembly.RAST.CDS.1011_mRNA)

34. nonpolar amino acid transporting ATPase, EC 3.6.3.22
   H2O [cytosol] + ATP [cytosol] + L-Leucine [extracellular] -> ADP [cytosol] + Phosphate [cytosol] + H+ [cytosol] + L-Leucine [cytosol]
   Genes: (PAg3_S12_assembly.RAST.CDS.3421 or PAg3_S12_assembly.RAST.CDS.3421_mRNA) and (PAg3_S12_assembly.RAST.CDS.3423 or PAg3_S12_assembly.RAST.CDS.3423_mRNA) and (PAg3_S12_assembly.RAST.CDS.3420 or PAg3_S12_assembly.RAST.CDS.3420_mRNA) and (PAg3_S12_assembly.RAST.CDS.3419 or PAg3_S12_assembly.RAST.CDS.3419_mRNA) and (PAg3_S12_assembly.RAST.CDS.3422 or PAg3_S12_assembly.RAST.CDS.3422_mRNA)

35. L-arabinose transport via proton symport
   H+ [extracellular] + L-Arabinose [extracellular] <-> H+ [cytosol] + L-Arabinose [cytosol]
   Genes: PAg3_S12_assembly.RAST.CDS.2700 or PAg3_S12_assembly.RAST.CDS.2700_mRNA or PAg3_S12_assembly.RAST.CDS.3382 or PAg3_S12_assembly.RAST.CDS.3382_mRNA

36. oligopeptide transporting ATPase, EC 3.6.3.23, 3.A.1.5.-
   H2O [cytosol] + ATP [cytosol] + Cys-Gly [extracellular] -> ADP [cytosol] + Phosphate [cytosol] + H+ [cytosol] + Cys-Gly [cytosol]
   Genes: PAg3_S12_assembly.RAST.CDS.3658 and PAg3_S12_assembly.RAST.CDS.3662 and PAg3_S12_assembly.RAST.CDS.3659 and PAg3_S12_assembly.RAST.CDS.3661 and PAg3_S12_assembly.RAST.CDS.3660

37. D gluconate transport via proton symport reversible
   H+ [extracellular] + GLCN [extracellular] <-> H+ [cytosol] + GLCN [cytosol]
   Genes: PAg3_S12_assembly.RAST.CDS.3040 or PAg3_S12_assembly.RAST.CDS.3040_mRNA

38. Ammonia transport via diffusion
   NH3 [extracellular] <-> NH3 [cytosol]
   Genes: PAg3_S12_assembly.RAST.CDS.3141 or PAg3_S12_assembly.RAST.CDS.3141_mRNA

39. nickel transport via ABC system, EC 3.6.3.24, 7.2.2.i
   H2O [cytosol] + ATP [cytosol] + Ni2+ [extracellular] -> ADP [cytosol] + Phosphate [cytosol] + H+ [cytosol] + Ni2+ [cytosol]
   Genes: (PAg3_S12_assembly.RAST.CDS.3965 or PAg3_S12_assembly.RAST.CDS.3965_mRNA or PAg3_S12_assembly.RAST.CDS.541 or PAg3_S12_assembly.RAST.CDS.541_mRNA or PAg3_S12_assembly.RAST.CDS.8 or PAg3_S12_assembly.RAST.CDS.8_mRNA) and (PAg3_S12_assembly.RAST.CDS.10 or PAg3_S12_assembly.RAST.CDS.3967 or PAg3_S12_assembly.RAST.CDS.3967_mRNA or PAg3_S12_assembly.RAST.CDS.3968 or PAg3_S12_assembly.RAST.CDS.3968_mRNA or PAg3_S12_assembly.RAST.CDS.543 or PAg3_S12_assembly.RAST.CDS.543_mRNA or PAg3_S12_assembly.RAST.CDS.544 or PAg3_S12_assembly.RAST.CDS.544_mRNA) and (PAg3_S12_assembly.RAST.CDS.3966 or PAg3_S12_assembly.RAST.CDS.3966_mRNA or PAg3_S12_assembly.RAST.CDS.542 or PAg3_S12_assembly.RAST.CDS.542_mRNA or PAg3_S12_assembly.RAST.CDS.9 or PAg3_S12_assembly.RAST.CDS.9_mRNA)

40. hexanesulfonate transport via ABC system
   H2O [cytosol] + ATP [cytosol] + hexanesulfonate [extracellular] -> ADP [cytosol] + Phosphate [cytosol] + H+ [cytosol] + hexanesulfonate [cytosol]
   Genes: (PAg3_S12_assembly.RAST.CDS.2087 or PAg3_S12_assembly.RAST.CDS.2087_mRNA or PAg3_S12_assembly.RAST.CDS.4075 or PAg3_S12_assembly.RAST.CDS.4075_mRNA) and (PAg3_S12_assembly.RAST.CDS.4074 or PAg3_S12_assembly.RAST.CDS.4074_mRNA) and (PAg3_S12_assembly.RAST.CDS.2084 or PAg3_S12_assembly.RAST.CDS.2084_mRNA) and (PAg3_S12_assembly.RAST.CDS.2085 or PAg3_S12_assembly.RAST.CDS.2085_mRNA)

41. potassium irreversible transport via proton symporter, EC 2.A.37.-.-
   H+ [extracellular] + K+ [extracellular] <-> H+ [cytosol] + K+ [cytosol]
   Genes: (PAg3_S12_assembly.RAST.CDS.3773 or PAg3_S12_assembly.RAST.CDS.3773_mRNA) or (PAg3_S12_assembly.RAST.CDS.3575 or PAg3_S12_assembly.RAST.CDS.3575_mRNA) or (PAg3_S12_assembly.RAST.CDS.3563 or PAg3_S12_assembly.RAST.CDS.3563_mRNA)

42. phosphate transporting ATPase, EC 3.6.3.27, 3.A.1.7.-, 7.3.2.1
   H2O [cytosol] + ATP [cytosol] + Phosphate [extracellular] -> ADP [cytosol] + 2 Phosphate [cytosol] + H+ [cytosol]
   Genes: ((PAg3_S12_assembly.RAST.CDS.3752 or PAg3_S12_assembly.RAST.CDS.3752_mRNA or PAg3_S12_assembly.RAST.CDS.3849 or PAg3_S12_assembly.RAST.CDS.3849_mRNA) and (PAg3_S12_assembly.RAST.CDS.3195 or PAg3_S12_assembly.RAST.CDS.3195_mRNA or PAg3_S12_assembly.RAST.CDS.3753 or PAg3_S12_assembly.RAST.CDS.3753_mRNA) and (PAg3_S12_assembly.RAST.CDS.3751 or PAg3_S12_assembly.RAST.CDS.3751_mRNA or PAg3_S12_assembly.RAST.CDS.3848 or PAg3_S12_assembly.RAST.CDS.3848_mRNA) and (PAg3_S12_assembly.RAST.CDS.3750 or PAg3_S12_assembly.RAST.CDS.3750_mRNA or PAg3_S12_assembly.RAST.CDS.3847 or PAg3_S12_assembly.RAST.CDS.3847_mRNA)) or (PAg3_S12_assembly.RAST.CDS.1919 or PAg3_S12_assembly.RAST.CDS.1919_mRNA)

43. Proline specific permease
   H+ [extracellular] + GABA [extracellular] <-> H+ [cytosol] + GABA [cytosol]
   Genes: PAg3_S12_assembly.RAST.CDS.1568 or PAg3_S12_assembly.RAST.CDS.1568_mRNA

44. nonpolar amino acid transporting ATPase, EC 3.6.3.22
   H2O [cytosol] + ATP [cytosol] + L-Methionine [extracellular] -> ADP [cytosol] + Phosphate [cytosol] + L-Methionine [cytosol] + H+ [cytosol]
   Genes: (PAg3_S12_assembly.RAST.CDS.1377 or PAg3_S12_assembly.RAST.CDS.1377_mRNA or PAg3_S12_assembly.RAST.CDS.1424 or PAg3_S12_assembly.RAST.CDS.1424_mRNA or PAg3_S12_assembly.RAST.CDS.1849 or PAg3_S12_assembly.RAST.CDS.1849_mRNA) and (PAg3_S12_assembly.RAST.CDS.1378 or PAg3_S12_assembly.RAST.CDS.1378_mRNA or PAg3_S12_assembly.RAST.CDS.1851 or PAg3_S12_assembly.RAST.CDS.1851_mRNA) and (PAg3_S12_assembly.RAST.CDS.1379 or PAg3_S12_assembly.RAST.CDS.1850)

45. Transport of citrate extracellular, EC 2.A.1.6.-
   H+ [extracellular] + Citrate [extracellular] <-> H+ [cytosol] + Citrate [cytosol]
   Genes: (PAg3_S12_assembly.RAST.CDS.2789 or PAg3_S12_assembly.RAST.CDS.2789_mRNA or PAg3_S12_assembly.RAST.CDS.444 or PAg3_S12_assembly.RAST.CDS.444_mRNA) or (PAg3_S12_assembly.RAST.CDS.4115 or PAg3_S12_assembly.RAST.CDS.4115_mRNA)

46. FE3t4
   fe3 [extracellular] -> fe3 [cytosol]
   Genes: (PAg3_S12_assembly.RAST.CDS.137 or PAg3_S12_assembly.RAST.CDS.137_mRNA) and (PAg3_S12_assembly.RAST.CDS.136 or PAg3_S12_assembly.RAST.CDS.136_mRNA)

47. Hexadecanoate transport via proton symport
   H+ [extracellular] + Palmitate [extracellular] <-> H+ [cytosol] + Palmitate [cytosol]
   Genes: PAg3_S12_assembly.RAST.CDS.2367 or PAg3_S12_assembly.RAST.CDS.2367_mRNA

48. ATP phosphohydrolase polar amino acid importing, EC 3.6.3.21
   H2O [cytosol] + ATP [cytosol] + L-Histidine [extracellular] -> ADP [cytosol] + Phosphate [cytosol] + H+ [cytosol] + L-Histidine [cytosol]
   Genes: (PAg3_S12_assembly.RAST.CDS.1977 or PAg3_S12_assembly.RAST.CDS.1977_mRNA or PAg3_S12_assembly.RAST.CDS.2401 or PAg3_S12_assembly.RAST.CDS.2401_mRNA) and (PAg3_S12_assembly.RAST.CDS.1980 or PAg3_S12_assembly.RAST.CDS.1980_mRNA or PAg3_S12_assembly.RAST.CDS.2404 or PAg3_S12_assembly.RAST.CDS.2404_mRNA) and (PAg3_S12_assembly.RAST.CDS.1705 or PAg3_S12_assembly.RAST.CDS.1705_mRNA or PAg3_S12_assembly.RAST.CDS.1978 or PAg3_S12_assembly.RAST.CDS.1978_mRNA or PAg3_S12_assembly.RAST.CDS.2402 or PAg3_S12_assembly.RAST.CDS.2402_mRNA) and (PAg3_S12_assembly.RAST.CDS.1979 or PAg3_S12_assembly.RAST.CDS.1979_mRNA or PAg3_S12_assembly.RAST.CDS.2403 or PAg3_S12_assembly.RAST.CDS.2403_mRNA)

49. Transport of deoxycytidine extracellular
   H+ [extracellular] + Deoxycytidine [extracellular] <-> H+ [cytosol] + Deoxycytidine [cytosol]
   Genes: PAg3_S12_assembly.RAST.CDS.2326 or PAg3_S12_assembly.RAST.CDS.2326_mRNA or PAg3_S12_assembly.RAST.CDS.4162 or PAg3_S12_assembly.RAST.CDS.4162_mRNA

50. ethanesulfonate transport via ABC system
   H2O [cytosol] + ATP [cytosol] + ethanesulfonate [extracellular] -> ADP [cytosol] + Phosphate [cytosol] + H+ [cytosol] + ethanesulfonate [cytosol]
   Genes: (PAg3_S12_assembly.RAST.CDS.2087 or PAg3_S12_assembly.RAST.CDS.2087_mRNA or PAg3_S12_assembly.RAST.CDS.4075 or PAg3_S12_assembly.RAST.CDS.4075_mRNA) and (PAg3_S12_assembly.RAST.CDS.4074 or PAg3_S12_assembly.RAST.CDS.4074_mRNA) and (PAg3_S12_assembly.RAST.CDS.2084 or PAg3_S12_assembly.RAST.CDS.2084_mRNA) and (PAg3_S12_assembly.RAST.CDS.2085 or PAg3_S12_assembly.RAST.CDS.2085_mRNA)

51. ATP phosphohydrolase taurine importing, EC 3.6.3.36, 3.A.1.17.-
   H2O [cytosol] + ATP [cytosol] + Taurine [extracellular] -> ADP [cytosol] + Phosphate [cytosol] + H+ [cytosol] + Taurine [cytosol]
   Genes: PAg3_S12_assembly.RAST.CDS.3509 and PAg3_S12_assembly.RAST.CDS.3511 and (PAg3_S12_assembly.RAST.CDS.4074 or PAg3_S12_assembly.RAST.CDS.4074_mRNA) and PAg3_S12_assembly.RAST.CDS.3510

52. 2-dehydro-3-deoxy-D-gluconate transport via proton symport, reversible
   H+ [extracellular] + 2-keto-3-deoxygluconate [extracellular] <-> H+ [cytosol] + 2-keto-3-deoxygluconate [cytosol]
   Genes: PAg3_S12_assembly.RAST.CDS.365 or PAg3_S12_assembly.RAST.CDS.365_mRNA

53. D serine transport via proton symport, EC 2.A.3.1.-
   H+ [extracellular] + D-Serine [extracellular] <-> H+ [cytosol] + D-Serine [cytosol]
   Genes: PAg3_S12_assembly.RAST.CDS.2132 or PAg3_S12_assembly.RAST.CDS.2132_mRNA

54. SERt2, EC 2.A.42.-.-
   L-Serine [extracellular] + H+ [extracellular] <-> L-Serine [cytosol] + H+ [cytosol]
   Genes: (PAg3_S12_assembly.RAST.CDS.2132 or PAg3_S12_assembly.RAST.CDS.2132_mRNA) or (PAg3_S12_assembly.RAST.CDS.3046 or PAg3_S12_assembly.RAST.CDS.3046_mRNA or PAg3_S12_assembly.RAST.CDS.3434 or PAg3_S12_assembly.RAST.CDS.3434_mRNA)

55. acetate reversible transport via proton symport, EC 2.A.1.13.-
   Acetate [extracellular] + H+ [extracellular] <-> Acetate [cytosol] + H+ [cytosol]
   Genes: PAg3_S12_assembly.RAST.CDS.1212 or PAg3_S12_assembly.RAST.CDS.1212_mRNA

56. Na+/Acetate symport (periplasm)
   Acetate [extracellular] + Na+ [extracellular] <-> Acetate [cytosol] + Na+ [cytosol]
   Genes: PAg3_S12_assembly.RAST.CDS.909 or PAg3_S12_assembly.RAST.CDS.909_mRNA

57. ferrichrome transport via ABC system
   H2O [cytosol] + ATP [cytosol] + Ferrichrome [extracellular] -> ADP [cytosol] + Phosphate [cytosol] + H+ [cytosol] + Ferrichrome [cytosol]
   Genes: (PAg3_S12_assembly.RAST.CDS.1335 or PAg3_S12_assembly.RAST.CDS.1335_mRNA) and (PAg3_S12_assembly.RAST.CDS.1336 or PAg3_S12_assembly.RAST.CDS.1336_mRNA) and (PAg3_S12_assembly.RAST.CDS.1337 or PAg3_S12_assembly.RAST.CDS.1337_mRNA)

58. D methionine transport via ABC system, EC 7.4.2.j
   H2O [cytosol] + ATP [cytosol] + D-Methionine [extracellular] -> ADP [cytosol] + Phosphate [cytosol] + H+ [cytosol] + D-Methionine [cytosol]
   Genes: (PAg3_S12_assembly.RAST.CDS.1377 or PAg3_S12_assembly.RAST.CDS.1377_mRNA or PAg3_S12_assembly.RAST.CDS.1424 or PAg3_S12_assembly.RAST.CDS.1424_mRNA or PAg3_S12_assembly.RAST.CDS.1849 or PAg3_S12_assembly.RAST.CDS.1849_mRNA) and (PAg3_S12_assembly.RAST.CDS.1378 or PAg3_S12_assembly.RAST.CDS.1378_mRNA or PAg3_S12_assembly.RAST.CDS.1851 or PAg3_S12_assembly.RAST.CDS.1851_mRNA)

59. Aspartate-H+ symport
   L-Aspartate [extracellular] + H+ [extracellular] <-> L-Aspartate [cytosol] + H+ [cytosol]
   Genes: PAg3_S12_assembly.RAST.CDS.912 or PAg3_S12_assembly.RAST.CDS.912

60. L-asparate transport via proton symport (3 H)
   L-Aspartate [extracellular] + 3 H+ [extracellular] -> L-Aspartate [cytosol] + 3 H+ [cytosol]
   Genes: PAg3_S12_assembly.RAST.CDS.976 or PAg3_S12_assembly.RAST.CDS.976_mRNA

61. Gly-Cys ABC transporters, EC 3.A.1.5.-
   H2O [cytosol] + ATP [cytosol] + Gly-Cys [extracellular] -> ADP [cytosol] + Phosphate [cytosol] + H+ [cytosol] + Gly-Cys [cytosol]
   Genes: PAg3_S12_assembly.RAST.CDS.321 and PAg3_S12_assembly.RAST.CDS.322

62. putrescine transport via ABC system, EC 3.6.3.31
   H2O [cytosol] + ATP [cytosol] + Putrescine [extracellular] -> ADP [cytosol] + Phosphate [cytosol] + H+ [cytosol] + Putrescine [cytosol]
   Genes: (PAg3_S12_assembly.RAST.CDS.3362 or PAg3_S12_assembly.RAST.CDS.3362_mRNA) and (PAg3_S12_assembly.RAST.CDS.2026 or PAg3_S12_assembly.RAST.CDS.2026_mRNA) and (PAg3_S12_assembly.RAST.CDS.2024 or PAg3_S12_assembly.RAST.CDS.2024_mRNA) and (PAg3_S12_assembly.RAST.CDS.2023 or PAg3_S12_assembly.RAST.CDS.2023_mRNA) and (PAg3_S12_assembly.RAST.CDS.2025 or PAg3_S12_assembly.RAST.CDS.2025_mRNA)

63. D glucuronate transport via proton symport reversible, EC 2.A.1.14.-
   H+ [extracellular] + Glucuronate [extracellular] <-> H+ [cytosol] + Glucuronate [cytosol]
   Genes: PAg3_S12_assembly.RAST.CDS.2775 or PAg3_S12_assembly.RAST.CDS.2775_mRNA or PAg3_S12_assembly.RAST.CDS.2882 or PAg3_S12_assembly.RAST.CDS.2882_mRNA

64. Xanthine ion-coupled transport, EC 2.A.40.-.-
   H+ [extracellular] + XAN [extracellular] <-> H+ [cytosol] + XAN [cytosol]
   Genes: PAg3_S12_assembly.RAST.CDS.4144 or PAg3_S12_assembly.RAST.CDS.4144

65. NADH dehydrogenase (ubiquinone-8 & 3.5 protons), EC 1.6.5.3
   NADH [cytosol] + 4.5 H+ [cytosol] + Ubiquinone-8 [cytosol] -> NAD [cytosol] + 3.5 H+ [extracellular] + Ubiquinol-8 [cytosol]
   Genes: PAg3_S12_assembly.RAST.CDS.2418 and (PAg3_S12_assembly.RAST.CDS.2425 or PAg3_S12_assembly.RAST.CDS.2425_mRNA) and (PAg3_S12_assembly.RAST.CDS.2420 or PAg3_S12_assembly.RAST.CDS.2420_mRNA) and (PAg3_S12_assembly.RAST.CDS.2424 or PAg3_S12_assembly.RAST.CDS.2424_mRNA) and (PAg3_S12_assembly.RAST.CDS.2417 or PAg3_S12_assembly.RAST.CDS.2417_mRNA) and (PAg3_S12_assembly.RAST.CDS.2426 or PAg3_S12_assembly.RAST.CDS.2426_mRNA) and (PAg3_S12_assembly.RAST.CDS.2423 or PAg3_S12_assembly.RAST.CDS.2423_mRNA) and (PAg3_S12_assembly.RAST.CDS.2428 or PAg3_S12_assembly.RAST.CDS.2428_mRNA) and (PAg3_S12_assembly.RAST.CDS.2416 or PAg3_S12_assembly.RAST.CDS.2416_mRNA) and (PAg3_S12_assembly.RAST.CDS.2421 or PAg3_S12_assembly.RAST.CDS.2421_mRNA) and (PAg3_S12_assembly.RAST.CDS.2419 or PAg3_S12_assembly.RAST.CDS.2419_mRNA) and (PAg3_S12_assembly.RAST.CDS.2422 or PAg3_S12_assembly.RAST.CDS.2422_mRNA) and (PAg3_S12_assembly.RAST.CDS.2429 or PAg3_S12_assembly.RAST.CDS.2429_mRNA) and PAg3_S12_assembly.RAST.CDS.2418

66. L-asparagine transport in via proton symport
   H+ [extracellular] + L-Asparagine [extracellular] <-> H+ [cytosol] + L-Asparagine [cytosol]
   Genes: PAg3_S12_assembly.RAST.CDS.3813 or PAg3_S12_assembly.RAST.CDS.3813_mRNA

67. allantoin transport in via proton symport
   H+ [extracellular] + Allantoin [extracellular] <-> H+ [cytosol] + Allantoin [cytosol]
   Genes: PAg3_S12_assembly.RAST.CDS.26 or PAg3_S12_assembly.RAST.CDS.26_mRNA or PAg3_S12_assembly.RAST.CDS.3290 or PAg3_S12_assembly.RAST.CDS.3290_mRNA or PAg3_S12_assembly.RAST.CDS.529 or PAg3_S12_assembly.RAST.CDS.529_mRNA

68. L arabinose transport via ABC system
   H2O [cytosol] + ATP [cytosol] + L-Arabinose [extracellular] -> ADP [cytosol] + Phosphate [cytosol] + H+ [cytosol] + L-Arabinose [cytosol]
   Genes: (PAg3_S12_assembly.RAST.CDS.605 or PAg3_S12_assembly.RAST.CDS.605_mRNA) and (PAg3_S12_assembly.RAST.CDS.606 or PAg3_S12_assembly.RAST.CDS.606_mRNA) and (PAg3_S12_assembly.RAST.CDS.604 or PAg3_S12_assembly.RAST.CDS.604_mRNA)

69. ATP phosphohydrolase disaccharide importing, EC 3.6.3.18
   H2O [cytosol] + ATP [cytosol] + Amylotriose [extracellular] -> ADP [cytosol] + Phosphate [cytosol] + H+ [cytosol] + Amylotriose [cytosol]
   Genes: (PAg3_S12_assembly.RAST.CDS.1858 or PAg3_S12_assembly.RAST.CDS.1858_mRNA) and (PAg3_S12_assembly.RAST.CDS.1770 or PAg3_S12_assembly.RAST.CDS.1770_mRNA or PAg3_S12_assembly.RAST.CDS.1857 or PAg3_S12_assembly.RAST.CDS.1857_mRNA)

70. D galacturonate transport via proton symport reversible, EC 2.A.1.14.-
   H+ [extracellular] + D-Galacturonate [extracellular] <-> H+ [cytosol] + D-Galacturonate [cytosol]
   Genes: PAg3_S12_assembly.RAST.CDS.2775 or PAg3_S12_assembly.RAST.CDS.2775_mRNA or PAg3_S12_assembly.RAST.CDS.2882 or PAg3_S12_assembly.RAST.CDS.2882_mRNA

71. Heme transport via ABC system
   H2O [cytosol] + ATP [cytosol] + Heme [extracellular] -> ADP [cytosol] + Phosphate [cytosol] + Heme [cytosol] + H+ [cytosol]
   Genes: ((PAg3_S12_assembly.RAST.CDS.2360 or PAg3_S12_assembly.RAST.CDS.2360_mRNA) and (PAg3_S12_assembly.RAST.CDS.2358 or PAg3_S12_assembly.RAST.CDS.2358_mRNA) and (PAg3_S12_assembly.RAST.CDS.2357 or PAg3_S12_assembly.RAST.CDS.2357_mRNA)) or (PAg3_S12_assembly.RAST.CDS.2359 or PAg3_S12_assembly.RAST.CDS.2359_mRNA)

72. D alanine transport via proton symport, EC 2.A.3.1.-
   H+ [extracellular] + D-Alanine [extracellular] <-> H+ [cytosol] + D-Alanine [cytosol]
   Genes: PAg3_S12_assembly.RAST.CDS.2132 or PAg3_S12_assembly.RAST.CDS.2132_mRNA

73. cytosine transport in via proton symport
   H+ [extracellular] + Cytosine [extracellular] <-> H+ [cytosol] + Cytosine [cytosol]
   Genes: PAg3_S12_assembly.RAST.CDS.26 or PAg3_S12_assembly.RAST.CDS.26_mRNA or PAg3_S12_assembly.RAST.CDS.3290 or PAg3_S12_assembly.RAST.CDS.3290_mRNA or PAg3_S12_assembly.RAST.CDS.529 or PAg3_S12_assembly.RAST.CDS.529_mRNA

74. ATP phosphohydrolase polar amino acid importing, EC 3.6.3.21
   H2O [cytosol] + ATP [cytosol] + L-Aspartate [extracellular] -> ADP [cytosol] + Phosphate [cytosol] + L-Aspartate [cytosol] + H+ [cytosol]
   Genes: (PAg3_S12_assembly.RAST.CDS.3015 or PAg3_S12_assembly.RAST.CDS.3015_mRNA) and (PAg3_S12_assembly.RAST.CDS.3014 or PAg3_S12_assembly.RAST.CDS.3014_mRNA) and (PAg3_S12_assembly.RAST.CDS.3013 or PAg3_S12_assembly.RAST.CDS.3013_mRNA) and (PAg3_S12_assembly.RAST.CDS.3012 or PAg3_S12_assembly.RAST.CDS.3012_mRNA)

75. Na+/malate symporter
   L-Malate [extracellular] + Na+ [extracellular] <-> L-Malate [cytosol] + Na+ [cytosol]
   Genes: PAg3_S12_assembly.RAST.CDS.1876 or PAg3_S12_assembly.RAST.CDS.1876_mRNA

76. Maltose permease MAL31, EC 2.A.56.-.-
   H+ [extracellular] + L-Malate [extracellular] <-> H+ [cytosol] + L-Malate [cytosol]
   Genes: (PAg3_S12_assembly.RAST.CDS.1876 or PAg3_S12_assembly.RAST.CDS.1876_mRNA) or (PAg3_S12_assembly.RAST.CDS.976 or PAg3_S12_assembly.RAST.CDS.976_mRNA)

77. Thiamine transporter
   H+ [extracellular] + Thiamin [extracellular] <-> H+ [cytosol] + Thiamin [cytosol]
   Genes: PAg3_S12_assembly.RAST.CDS.26 or PAg3_S12_assembly.RAST.CDS.26_mRNA or PAg3_S12_assembly.RAST.CDS.3290 or PAg3_S12_assembly.RAST.CDS.3290_mRNA or PAg3_S12_assembly.RAST.CDS.529 or PAg3_S12_assembly.RAST.CDS.529_mRNA

78. Maltose-ABC transport, EC 3.6.3.18, 3.6.3.19, 3.A.1.1.-
   H2O [cytosol] + ATP [cytosol] + Maltose [extracellular] -> ADP [cytosol] + Phosphate [cytosol] + H+ [cytosol] + Maltose [cytosol]
   Genes: ((PAg3_S12_assembly.RAST.CDS.1858 or PAg3_S12_assembly.RAST.CDS.1858_mRNA) and (PAg3_S12_assembly.RAST.CDS.1770 or PAg3_S12_assembly.RAST.CDS.1770_mRNA or PAg3_S12_assembly.RAST.CDS.1857 or PAg3_S12_assembly.RAST.CDS.1857_mRNA)) or ((PAg3_S12_assembly.RAST.CDS.1773 or PAg3_S12_assembly.RAST.CDS.1773_mRNA or PAg3_S12_assembly.RAST.CDS.1854 or PAg3_S12_assembly.RAST.CDS.1854_mRNA) and (PAg3_S12_assembly.RAST.CDS.1772 or PAg3_S12_assembly.RAST.CDS.1772_mRNA or PAg3_S12_assembly.RAST.CDS.1855 or PAg3_S12_assembly.RAST.CDS.1855_mRNA) and (PAg3_S12_assembly.RAST.CDS.1771 or PAg3_S12_assembly.RAST.CDS.1771_mRNA or PAg3_S12_assembly.RAST.CDS.1856 or PAg3_S12_assembly.RAST.CDS.1856_mRNA)) or ((PAg3_S12_assembly.RAST.CDS.3833 or PAg3_S12_assembly.RAST.CDS.3833_mRNA or PAg3_S12_assembly.RAST.CDS.866 or PAg3_S12_assembly.RAST.CDS.866_mRNA or PAg3_S12_assembly.RAST.CDS.952 or PAg3_S12_assembly.RAST.CDS.952_mRNA) and (PAg3_S12_assembly.RAST.CDS.1434 or PAg3_S12_assembly.RAST.CDS.1434_mRNA or PAg3_S12_assembly.RAST.CDS.3834 or PAg3_S12_assembly.RAST.CDS.3834_mRNA or PAg3_S12_assembly.RAST.CDS.867 or PAg3_S12_assembly.RAST.CDS.867_mRNA or PAg3_S12_assembly.RAST.CDS.951 or PAg3_S12_assembly.RAST.CDS.951_mRNA))

79. L-lactate reversible transport via proton symport
   H+ [extracellular] + L-Lactate [extracellular] <-> H+ [cytosol] + L-Lactate [cytosol]
   Genes: PAg3_S12_assembly.RAST.CDS.3231 or PAg3_S12_assembly.RAST.CDS.3231_mRNA

80. ATP phosphohydrolase polar amino acid importing, EC 3.6.3.21
   H2O [cytosol] + ATP [cytosol] + L-Glutamate [extracellular] -> ADP [cytosol] + Phosphate [cytosol] + L-Glutamate [cytosol] + H+ [cytosol]
   Genes: (PAg3_S12_assembly.RAST.CDS.3015 or PAg3_S12_assembly.RAST.CDS.3015_mRNA) and (PAg3_S12_assembly.RAST.CDS.3014 or PAg3_S12_assembly.RAST.CDS.3014_mRNA) and (PAg3_S12_assembly.RAST.CDS.3013 or PAg3_S12_assembly.RAST.CDS.3013_mRNA) and (PAg3_S12_assembly.RAST.CDS.3012 or PAg3_S12_assembly.RAST.CDS.3012_mRNA)

81. GLUt2
   L-Glutamate [extracellular] + H+ [extracellular] <-> L-Glutamate [cytosol] + H+ [cytosol]
   Genes: PAg3_S12_assembly.RAST.CDS.912 or PAg3_S12_assembly.RAST.CDS.912

82. Isethionate transport via ABC system
   H2O [cytosol] + ATP [cytosol] + Isethionate [extracellular] -> ADP [cytosol] + Phosphate [cytosol] + H+ [cytosol] + Isethionate [cytosol]
   Genes: (PAg3_S12_assembly.RAST.CDS.2087 or PAg3_S12_assembly.RAST.CDS.2087_mRNA or PAg3_S12_assembly.RAST.CDS.4075 or PAg3_S12_assembly.RAST.CDS.4075_mRNA) and (PAg3_S12_assembly.RAST.CDS.4074 or PAg3_S12_assembly.RAST.CDS.4074_mRNA) and (PAg3_S12_assembly.RAST.CDS.2084 or PAg3_S12_assembly.RAST.CDS.2084_mRNA) and (PAg3_S12_assembly.RAST.CDS.2085 or PAg3_S12_assembly.RAST.CDS.2085_mRNA)

83. butanesulfonate transport via ABC system
   H2O [cytosol] + ATP [cytosol] + butanesulfonate [extracellular] -> ADP [cytosol] + Phosphate [cytosol] + H+ [cytosol] + butanesulfonate [cytosol]
   Genes: (PAg3_S12_assembly.RAST.CDS.4074 or PAg3_S12_assembly.RAST.CDS.4074_mRNA) or (PAg3_S12_assembly.RAST.CDS.2085 or PAg3_S12_assembly.RAST.CDS.2085_mRNA) or (PAg3_S12_assembly.RAST.CDS.2084 or PAg3_S12_assembly.RAST.CDS.2084_mRNA) or (PAg3_S12_assembly.RAST.CDS.2087 or PAg3_S12_assembly.RAST.CDS.2087_mRNA or PAg3_S12_assembly.RAST.CDS.4075 or PAg3_S12_assembly.RAST.CDS.4075_mRNA)

84. Glycine betaine transport via ABC system, EC 3.A.1.12.-
   H2O [cytosol] + ATP [cytosol] + BET [extracellular] -> ADP [cytosol] + Phosphate [cytosol] + H+ [cytosol] + BET [cytosol]
   Genes: PAg3_S12_assembly.RAST.CDS.3980 and (PAg3_S12_assembly.RAST.CDS.1960 or PAg3_S12_assembly.RAST.CDS.1960_mRNA) and PAg3_S12_assembly.RAST.CDS.3981 and PAg3_S12_assembly.RAST.CDS.3979 and (PAg3_S12_assembly.RAST.CDS.1962 or PAg3_S12_assembly.RAST.CDS.1962_mRNA) and (PAg3_S12_assembly.RAST.CDS.1961 or PAg3_S12_assembly.RAST.CDS.1961_mRNA) and (PAg3_S12_assembly.RAST.CDS.1963 or PAg3_S12_assembly.RAST.CDS.1963_mRNA)

85. Glycine betaine transport via proton symport reversible, EC 2.A.1.6.-
   H+ [extracellular] + BET [extracellular] <-> H+ [cytosol] + BET [cytosol]
   Genes: PAg3_S12_assembly.RAST.CDS.1211 or PAg3_S12_assembly.RAST.CDS.1211_mRNA or PAg3_S12_assembly.RAST.CDS.1846 or PAg3_S12_assembly.RAST.CDS.1846_mRNA or PAg3_S12_assembly.RAST.CDS.1883 or PAg3_S12_assembly.RAST.CDS.1883_mRNA or PAg3_S12_assembly.RAST.CDS.3389 or PAg3_S12_assembly.RAST.CDS.3389_mRNA

86. Inorganic phosphate transporter, EC 2.A.20.-.-
   Phosphate [cytosol] + H+ [cytosol] -> Phosphate [extracellular] + H+ [extracellular]
   Genes: PAg3_S12_assembly.RAST.CDS.1940 or PAg3_S12_assembly.RAST.CDS.1940_mRNA or PAg3_S12_assembly.RAST.CDS.3374 or PAg3_S12_assembly.RAST.CDS.3374_mRNA

87. L-tryptophan transport in via proton symport, EC 2.A.3.1.-
   L-Tryptophan [extracellular] + H+ [extracellular] <-> L-Tryptophan [cytosol] + H+ [cytosol]
   Genes: PAg3_S12_assembly.RAST.CDS.1290 or PAg3_S12_assembly.RAST.CDS.1290_mRNA

88. formate transport in via proton symport
   Formate [extracellular] + H+ [extracellular] <-> Formate [cytosol] + H+ [cytosol]
   Genes: PAg3_S12_assembly.RAST.CDS.2057 or PAg3_S12_assembly.RAST.CDS.2057_mRNA or PAg3_S12_assembly.RAST.CDS.2324 or PAg3_S12_assembly.RAST.CDS.2324_mRNA

89. sul00010 c
   Formate [cytosol] + 3 H+ [cytosol] + 2 Cytochrome c3+ [cytosol] -> CO2 [cytosol] + H+ [extracellular] + 2 Cytochrome c2+ [cytosol]
   Genes: PAg3_S12_assembly.RAST.CDS.3681 or PAg3_S12_assembly.RAST.CDS.3681_mRNA

90. Nitrate reductase cytochrome-c type (2 protons translocated)
   3 H+ [extracellular] + Nitrate [cytosol] + Cytochrome c2+ [cytosol] -> H2O [cytosol] + Nitrite [cytosol] + Cytochrome c3+ [cytosol]
   Genes: (PAg3_S12_assembly.RAST.CDS.4399 or PAg3_S12_assembly.RAST.CDS.4399_mRNA) and (PAg3_S12_assembly.RAST.CDS.768 or PAg3_S12_assembly.RAST.CDS.768_mRNA) and (PAg3_S12_assembly.RAST.CDS.4398 or PAg3_S12_assembly.RAST.CDS.4398_mRNA)

91. sulfate transporting ATPase, EC 3.6.3.25
   H2O [cytosol] + ATP [cytosol] + Sulfate [extracellular] -> ADP [cytosol] + Phosphate [cytosol] + Sulfate [cytosol] + H+ [cytosol]
   Genes: (PAg3_S12_assembly.RAST.CDS.3791 or PAg3_S12_assembly.RAST.CDS.3791_mRNA) or ((PAg3_S12_assembly.RAST.CDS.3801 or PAg3_S12_assembly.RAST.CDS.3801_mRNA) and (PAg3_S12_assembly.RAST.CDS.3802 or PAg3_S12_assembly.RAST.CDS.3802_mRNA) and (PAg3_S12_assembly.RAST.CDS.3799 or PAg3_S12_assembly.RAST.CDS.3799_mRNA) and (PAg3_S12_assembly.RAST.CDS.3800 or PAg3_S12_assembly.RAST.CDS.3800_mRNA))